# Cardiolipin Biosynthesis CL(i-16:0/17:0/18:0/i-18:0) (PW239578)

Organism: Homo sapiens
Category: Metabolic

## Reactions among these elements
1. Dihydroxyacetone phosphate + NADH => Glycerol 3-phosphate + NAD; catalysed by Glycerol-3-phosphate dehydrogenase [NAD(+)], cytoplasmic (GPD1)

## Proteins
Glycerol-3-phosphate dehydrogenase [NAD(+)], cytoplasmic (GPD1, P21695); 1-Acyl-sn-glycerol-3-phosphate acyltransferase epsilon (AGPAT5, Q9NUQ2); Phosphatidate cytidylyltransferase 2 (CDS2, O95674); CDP-diacylglycerol--glycerol-3-phosphate 3-phosphatidyltransferase, mitochondrial (PGS1, Q32NB8); Phosphatidylglycerophosphatase and protein-tyrosine phosphatase 1 (PTPMT1, Q8WUK0); Cardiolipin synthase (CRLS1, Q9UJA2); Glycerol-3-phosphate acyltransferase

## Genes in the diagram
GPAM

## Metabolites
Coenzyme A; Cytidine monophosphate; Cytidine triphosphate; Dihydroxyacetone phosphate; Glycerol 3-phosphate; Heptadecanoyl-CoA; Hydrogen Ion; Isohexadecanoyl-CoA; NAD; NADH; PG(16:0/16:0); Phosphate; Pyrophosphate; Water

## Description
Cardiolipin (CL) is an important component of the inner mitochondrial membrane where it constitutes about 20% of the total lipid composition. It is essential for the optimal function of numerous enzymes that are involved in mitochondrial energy metabolism (Wikipedia). Cardiolipin biosynthesis occurs mainly in the mitochondria, but there also exists an alternative synthesis route for CDP-diacylglycerol that takes place in the endoplasmic reticulum. This second route may supplement this pathway. All membrane-localized enzymes are coloured dark green in the image. First, dihydroxyacetone phosphate (or glycerone phosphate) from glycolysis is used by the cytosolic enzyme glycerol-3-phosphate dehydrogenase [NAD(+)] to synthesize sn-glycerol 3-phosphate. Second, the mitochondrial outer membrane enzyme glycerol-3-phosphate acyltransferase esterifies an acyl-group to the sn-1 position of sn-glycerol 3-phosphate to form 1-acyl-sn-glycerol 3-phosphate (lysophosphatidic acid or LPA). Third, the enzyme 1-acyl-sn-glycerol-3-phosphate acyltransferase converts LPA into phosphatidic acid (PA or 1,2-diacyl-sn-glycerol 3-phosphate) by esterifying an acyl-group to the sn-2 position of the glycerol backbone. PA is then transferred to the inner mitochondrial membrane to continue cardiolipin synthesis. Fourth, magnesium-dependent phosphatidate cytidylyltransferase catalyzes the conversion of PA into CDP-diacylglycerol. Fifth, CDP-diacylglycerol--glycerol-3-phosphate 3-phosphatidyltransferase synthesizes phosphatidylglycerophosphate (PGP). Sixth, phosphatidylglycerophosphatase and protein-tyrosine phosphatase dephosphorylates PGP to form phosphatidylglycerol (PG). Last, cardiolipin synthase catalyzes the synthesis of cardiolipin by transferring a phosphatidyl group from a second CDP-diacylglycerol to PG. It requires a divalent metal cation cofactor.

## References
PMID 16678169, PMID 21173190, PMID 22409430, PMID 18238778, PMID 16460752